Pathway: C5-Branched dibasic acid metabolism - Streptomyces sp. CdTB01
KEGG pathway scx00660
Organism: Streptomyces sp. CdTB01 (Prokaryotes > Bacteria > Actinomycetota > Streptomyces)
Genes are placed on KEGG's reference pathway by orthology. The organism may not use every step.
Class: Metabolism > Carbohydrate metabolism

[Isoleucine biosynthesis, pyruvate => 2-oxobutanoate (module M00535, partly present)]
1) Pyruvate => (R)-2-Methylmalate. Reaction R07399. No gene is listed for this step.
2) (R)-2-Methylmalate <=> 2-Methylmaleate. (R)-2-Methylmalate <=> 2-Methylmaleate + H2O (R03896, EC 4.2.1.35). Catalysed by 3-isopropylmalate/(R)-2-methylmalate dehydratase large subunit: AS200_15620; 3-isopropylmalate/(R)-2-methylmalate dehydratase small subunit: AS200_15615.
3) 2-Methylmaleate <=> D-erythro-3-Methylmalate. 2-Methylmaleate + H2O <=> D-erythro-3-Methylmalate (R03898, EC 4.2.1.35). Catalysed by 3-isopropylmalate/(R)-2-methylmalate dehydratase large subunit: AS200_15620; 3-isopropylmalate/(R)-2-methylmalate dehydratase small subunit: AS200_15615.
4) D-erythro-3-Methylmalate <=> 2-Oxobutanoate. 2-Oxobutanoate + CO2 + NADH + H+ <=> D-erythro-3-Methylmalate + NAD+ (R00994, EC 1.1.1.85). Catalysed by 3-isopropylmalate dehydrogenase: AS200_15815.

[Further reactions]
  Pyruvate => Parapyruvate. Parapyruvate <=> 2 Pyruvate (R00008, EC 4.1.3.17). Catalysed by 4-hydroxy-4-methyl-2-oxoglutarate aldolase: AS200_08345, AS200_24915.
  Pyruvate => (S)-2-Acetolactate. (S)-2-Acetolactate + CO2 <=> 2 Pyruvate (R00226, EC 2.2.1.6). Catalysed by acetolactate synthase I/II/III large subunit: AS200_15885, AS200_28525, AS200_36935, AS200_39040; acetolactate synthase I/III small subunit: AS200_15880.
  L-threo-3-Methylaspartate <=> L-Glutamate (R00262, EC 5.4.99.1). Catalysed by methylaspartate mutase sigma subunit: AS200_00930, AS200_02925; methylaspartate mutase epsilon subunit: AS200_00925.
  Itaconate <=> Itaconyl-CoA. ATP + Itaconate + CoA <=> ADP + Orthophosphate + Itaconyl-CoA (R02404, EC 6.2.1.5). Catalysed by succinyl-CoA synthetase alpha subunit: AS200_10280, AS200_19720; succinyl-CoA synthetase beta subunit: AS200_10285, AS200_19725.
  Itaconyl-CoA <=> Itaconate. Succinyl-CoA + Itaconate <=> Succinate + Itaconyl-CoA (R02407, EC 2.8.3.-). Catalysed by itaconate CoA-transferase: AS200_07060.
  (S)-2-Methylmalate <=> (3S)-Citramalyl-CoA. Succinyl-CoA + (S)-2-Methylmalate <=> Succinate + (3S)-Citramalyl-CoA (R03154, EC 2.8.3.22). Catalysed by itaconate CoA-transferase: AS200_07060.
